A KEGG organism pathway
Organism: Staphylococcus aureus subsp. aureus MW2 (CA-MRSA) (Prokaryotes > Bacteria > Bacilli > Staphylococcus)
Projected from a reference pathway through KEGG orthologs, so not all of it need apply to this organism.

Interactions and regulation (reference wiring, genes placed by orthology)
Key: -> activation, -| inhibition, => induced expression, =| repressed expression, --- binding, -+- dissociation, ..> indirect effect, -/- lost interaction, ... state change.
beta-Lactam antibiotics -| pbpA; pbp2; pbp3; MW0605 [abcA]
beta-Lactam antibiotics -> ORFID:MW0872 group (ORFID:MW0872, oppB, ORFID:MW0869, oppD, oppF) (indirect effect)
beta-Lactam antibiotics -> MW0032 [mecR1]

Genes
ORFID:MW0872 (MW0872): hypothetical protein, similar to peptide binding protein OppA [K15580]
oppB (MW0868): oligopeptide transport system permease protein [K15581]
ORFID:MW0869 (MW0869): hypothetical protein, similar to oligopeptide transport system permease protein OppC [K15582]
oppD (MW0870): ORFID:MW0870; oligopeptide transport system ATP-binding protein OppD homologue [K15583]
oppF (MW0871): ORFID:MW0871; oligopeptide transport system ATP-binding protein OppF homologue [K10823]
MW0032: truncated methicillin resistance protein MecR1 [K02547]
mecA (MW0031): penicillin binding protein 2 prime [K02545; EC 3.4.16.4]
MW0605: ATP-binding cassette transporter A [K18104; EC 7.6.2.2]
pbpA (MW1064): penicillin-binding protein 1 [K12552; EC 3.4.-.-]
pbp3 (MW1504): penicillin-binding protein 3 [K12553; EC 3.4.-.-]
pbp2 (MW1340): PBP2 [K05366; EC 2.4.99.28, 3.4.16.4]

The pathway described above: beta-Lactam resistance - Staphylococcus aureus subsp. aureus MW2 (CA-MRSA)
KEGG pathway sam01501
Class: Human Diseases > Drug resistance: antimicrobial

The beta-lactam antibiotics are the most widely used group of antibiotics, which exert their effect by interfering with the structural crosslinking of peptidoglycans in bacterial cell walls. Over the past decades, a rapid increase in the number of beta-lactam-resistant clinical isolates is observed. Bacterial resistance to beta-lactam antibiotics can be achieved by any of the following strategies: producing inactivating enzymes called beta-lactamases, altering the beta-lactam targets of penicillin-binding proteins (PBPs), reducing transport of beta-lactams into the periplasmic space via changes in porins, and using the mechanisms for exclusion of beta-lactams by way of efflux pumps. Resistance may result from intrinsic properties of organisms, through gene mutations, and through plasmid- and transposon-specified genes.
